One subsystem of Gut microbiome atlas model msp_0854, a genome-scale metabolic model of [Clostridium] sp. CAG:349 (metagenomic species pangenome msp_0854): 3 reactions.
The model file names no subsystems; reactions are grouped by the subsystem or pathway that their identifiers have in BiGG, VMH, KEGG or MetaCyc, so a group may be only a fragment of its pathway.

1. Acetyl-CoA:orthophosphate acetyltransferase, EC 2.3.1.8
   Phosphate + Acetyl-CoA + H+ <-> CoA + Acetylphosphate  (cytosol)

2. ATP:acetate phosphotransferase, EC 2.7.2.1, 2.7.2.15
   ADP + Acetylphosphate -> ATP + Acetate + H+  (cytosol)

3. rxn01758
   H2O + NAD + 3-Sulfinoalanine -> NADH + H+ + L-Cysteate  (cytosol)

Subsystem: Taurine and hypotaurine metabolism